# Cardiolipin Biosynthesis CL(22:5(4Z,7Z,10Z,13Z,16Z)/22:6(4Z,7Z,10Z,13Z,16Z,19Z)/20:5(5Z,8Z,11Z,14Z,17Z)/20:5(5Z,8Z,11Z,14Z,17Z)) (SMP0287673)

Organism: Homo sapiens
Category: Metabolite Pathway / Metabolic

## Description
Cardiolipin (CL) is an important component of the inner mitochondrial membrane where it constitutes about 20% of the total lipid composition. It is essential for the optimal function of numerous enzymes that are involved in mitochondrial energy metabolism (Wikipedia). Cardiolipin biosynthesis occurs mainly in the mitochondria, but there also exists an alternative synthesis route for CDP-diacylglycerol that takes place in the endoplasmic reticulum. This second route may supplement this pathway. All membrane-localized enzymes are coloured dark green in the image. First, dihydroxyacetone phosphate (or glycerone phosphate) from glycolysis is used by the cytosolic enzyme glycerol-3-phosphate dehydrogenase [NAD(+)] to synthesize sn-glycerol 3-phosphate. Second, the mitochondrial outer membrane enzyme glycerol-3-phosphate acyltransferase esterifies an acyl-group to the sn-1 position of sn-glycerol 3-phosphate to form 1-acyl-sn-glycerol 3-phosphate (lysophosphatidic acid or LPA). Third, the enzyme 1-acyl-sn-glycerol-3-phosphate acyltransferase converts LPA into phosphatidic acid (PA or 1,2-diacyl-sn-glycerol 3-phosphate) by esterifying an acyl-group to the sn-2 position of the glycerol backbone. PA is then transferred to the inner mitochondrial membrane to continue cardiolipin synthesis. Fourth, magnesium-dependent phosphatidate cytidylyltransferase catalyzes the conversion of PA into CDP-diacylglycerol. Fifth, CDP-diacylglycerol--glycerol-3-phosphate 3-phosphatidyltransferase synthesizes phosphatidylglycerophosphate (PGP). Sixth, phosphatidylglycerophosphatase and protein-tyrosine phosphatase dephosphorylates PGP to form phosphatidylglycerol (PG). Last, cardiolipin synthase catalyzes the synthesis of cardiolipin by transferring a phosphatidyl group from a second CDP-diacylglycerol to PG. It requires a divalent metal cation cofactor.

## Reactions among these elements
1. Dihydroxyacetone phosphate + NADH => Glycerol 3-phosphate + NAD; enzyme: Glycerol-3-phosphate dehydrogenase [NAD(+)], cytoplasmic (GPD1)
2. Osbondoyl-CoA + Glycerol 3-phosphate => Coenzyme A + LysoPA(22:5(4Z,7Z,10Z,13Z,16Z)/0:0); enzyme: Glycerol-3-phosphate acyltransferase (GPAM)
3. LysoPA(22:5(4Z,7Z,10Z,13Z,16Z)/0:0) + Docosahexaenoyl-CoA => PA(22:5(4Z,7Z,10Z,13Z,16Z)/22:6(4Z,7Z,10Z,13Z,16Z,19Z)) + Coenzyme A; enzyme: 1-Acyl-sn-glycerol-3-phosphate acyltransferase epsilon (AGPAT5)
4. Cytidine triphosphate + PA(22:5(4Z,7Z,10Z,13Z,16Z)/22:6(4Z,7Z,10Z,13Z,16Z,19Z)) => Pyrophosphate + CDP-DG(22:5(4Z,7Z,10Z,13Z,16Z)/22:6(4Z,7Z,10Z,13Z,16Z,19Z)); enzyme: Phosphatidate cytidylyltransferase 2 (CDS2)
5. CDP-DG(22:5(4Z,7Z,10Z,13Z,16Z)/22:6(4Z,7Z,10Z,13Z,16Z,19Z)) + Glycerol 3-phosphate => PGP(22:5(4Z,7Z,10Z,13Z,16Z)/22:6(4Z,7Z,10Z,13Z,16Z,19Z)) + Cytidine monophosphate; enzyme: CDP-diacylglycerol--glycerol-3-phosphate 3-phosphatidyltransferase, mitochondrial (PGS1)

## Proteins
Glycerol-3-phosphate dehydrogenase [NAD(+)], cytoplasmic (GPD1, P21695); 1-Acyl-sn-glycerol-3-phosphate acyltransferase epsilon (AGPAT5, Q9NUQ2); Phosphatidate cytidylyltransferase 2 (CDS2, O95674); CDP-diacylglycerol--glycerol-3-phosphate 3-phosphatidyltransferase, mitochondrial (PGS1, Q32NB8); Phosphatidylglycerophosphatase and protein-tyrosine phosphatase 1 (PTPMT1, Q8WUK0); Cardiolipin synthase (CRLS1, Q9UJA2); Glycerol-3-phosphate acyltransferase

## Genes in the diagram
GPAM

## Metabolites
CDP-DG(20:5(5Z,8Z,11Z,14Z,17Z)/20:5(5Z,8Z,11Z,14Z,17Z)); CDP-DG(22:5(4Z,7Z,10Z,13Z,16Z)/22:6(4Z,7Z,10Z,13Z,16Z,19Z)); Coenzyme A; Cytidine monophosphate; Cytidine triphosphate; Dihydroxyacetone phosphate; Docosahexaenoyl-CoA; Glycerol 3-phosphate; Hydrogen Ion; LysoPA(22:5(4Z,7Z,10Z,13Z,16Z)/0:0); NAD; NADH; Osbondoyl-CoA; PA(22:5(4Z,7Z,10Z,13Z,16Z)/22:6(4Z,7Z,10Z,13Z,16Z,19Z)); PG(16:0/16:0); PGP(22:5(4Z,7Z,10Z,13Z,16Z)/22:6(4Z,7Z,10Z,13Z,16Z,19Z)); Phosphate; Pyrophosphate; Water

## References
PMID 16678169, PMID 21173190, PMID 22409430, PMID 18238778, PMID 24549054, PMID 7772607, PMID 14702039, PMID 17974005